AGORA2 Pseudomonas aeruginosa LCT PA102: Transport, periplasmatic (part 2 of 2)
Organism: Pseudomonas aeruginosa LCT PA102
359 reactions.
Reactions are grouped by the subsystem they have in other AGORA2 strains.

179. Glycylphenylalanine diffusion extracellular to periplasm (GLYPHEtex)
   Glycylphenylalanine [extracellular] <=> Glycylphenylalanine [periplasm]

180. Glycyl-L-phenylalanine transport via ABC system, periplasmatic (GLYPHEabcpp)
   ATP [cytoplasm] + Glycylphenylalanine [periplasm] + H2O [cytoplasm] => ADP [cytoplasm] + Glycylphenylalanine [cytoplasm] + H+ [cytoplasm] + phosphate [cytoplasm]

181. Glycylproline diffusion extracellular to periplasm (GLYPROtex)
   Glycylproline [extracellular] <=> Glycylproline [periplasm]

182. Glycyl-L-proline transport via ABC system, periplasmatic (GLYPROabcpp)
   ATP [cytoplasm] + Glycylproline [periplasm] + H2O [cytoplasm] => ADP [cytoplasm] + Glycylproline [cytoplasm] + H+ [cytoplasm] + phosphate [cytoplasm]

183. Glycyl-L-tyrosine diffusion extracellular to periplasm (GLYTYRtex)
   Glycyl-L-tyrosine [extracellular] <=> Glycyl-L-tyrosine [periplasm]

184. Glycyl-L-tyrosine transport via ABC system, periplasmatic (GLYTYRabcpp)
   ATP [cytoplasm] + Glycyl-L-tyrosine [periplasm] + H2O [cytoplasm] => ADP [cytoplasm] + Glycyl-L-tyrosine [cytoplasm] + H+ [cytoplasm] + phosphate [cytoplasm]

185. Glycine diffusion extracellular to periplasm (GLYtex)
   Glycine [extracellular] <=> Glycine [periplasm]

186. Water diffusion extracellular to periplasm (H2Otex)
   H2O [extracellular] <=> H2O [periplasm]

187. H2O Transport via Diffusion, periplasmatic (H2Otpp)
   H2O [periplasm] <=> H2O [cytoplasm]

188. Malonate diffusion extracellular to periplasm (HC00319tex)
   Malonate [extracellular] <=> Malonate [periplasm]

189. Transport of malonate [extraorganism-cytosol](secondary symport), periplasmatic (MALNtpp)
   Malonate [periplasm] + Sodium [periplasm] <=> Malonate [cytoplasm] + Sodium [cytoplasm]

190. Hexadecanoate (n-C16:0) diffusion extracellular to periplasm (HDCAtex)
   Hexadecanoate (n-C16:0) [extracellular] <=> Hexadecanoate (n-C16:0) [periplasm]

191. Hexadecanoate transport via proton symport, periplasmatic (HDCAt2pp)
   H+ [periplasm] + Hexadecanoate (n-C16:0) [periplasm] => H+ [cytoplasm] + Hexadecanoate (n-C16:0) [cytoplasm]

192. hexanesulfonate diffusion extracellular to periplasm (HEXStex)
   hexanesulfonate [extracellular] <=> hexanesulfonate [periplasm]

193. hexanesulfonate transport via ABC system, periplasmatic (HEXSabcpp)
   ATP [cytoplasm] + H2O [cytoplasm] + hexanesulfonate [periplasm] => ADP [cytoplasm] + H+ [cytoplasm] + hexanesulfonate [cytoplasm] + phosphate [cytoplasm]

194. Mercury (Hg+2) ABC transporter, periplasmatic (HG2abcpp)
   ATP [cytoplasm] + H2O [cytoplasm] + Hg2+ [cytoplasm] => ADP [cytoplasm] + H+ [cytoplasm] + Hg2+ [periplasm] + phosphate [cytoplasm]

195. Hg2+ diffusion extracellular to periplasm (HG2tex)
   Hg2+ [extracellular] <=> Hg2+ [periplasm]

196. L-histidine diffusion extracellular to periplasm (HIS_Ltex)
   L-histidine [extracellular] <=> L-histidine [periplasm]

197. Transport of L-Histidine by Y+ Transporter, periplasmatic (HISCAT1pp)
   L-histidine [cytoplasm] <=> L-histidine [periplasm]

198. L-histidine transport via ABC system, periplasmatic (HISabcpp), EC 3.6.3.21
   ATP [cytoplasm] + H2O [cytoplasm] + L-histidine [periplasm] => ADP [cytoplasm] + H+ [cytoplasm] + L-histidine [cytoplasm] + phosphate [cytoplasm]

199. L histidine transport in via proton symport, periplasmatic (HISt2pp)
   H+ [periplasm] + L-histidine [periplasm] => H+ [cytoplasm] + L-histidine [cytoplasm]

200. Hypoxanthine diffusion extracellular to periplasm (HXANtex)
   Hypoxanthine [extracellular] <=> Hypoxanthine [periplasm]

201. Hypoxanthine Transport, periplasmatic (HYXNtpp)
   Hypoxanthine [periplasm] <=> Hypoxanthine [cytoplasm]

202. proton diffusion extracellular to periplasm (Htex)
   H+ [extracellular] <=> H+ [periplasm]

203. L-isoleucine diffusion extracellular to periplasm (ILE_Ltex)
   L-isoleucine [extracellular] <=> L-isoleucine [periplasm]

204. L-isoleucine transport via ABC system, periplasmatic (ILEabcpp)
   ATP [cytoplasm] + H2O [cytoplasm] + L-isoleucine [periplasm] => ADP [cytoplasm] + H+ [cytoplasm] + L-isoleucine [cytoplasm] + phosphate [cytoplasm]

205. L-isoleucine reversible transport via proton symport, periplasmatic (ILEt2rpp)
   H+ [periplasm] + L-isoleucine [periplasm] <=> H+ [cytoplasm] + L-isoleucine [cytoplasm]

206. Transport of L-Isoleucine  via Sodium Symport, periplasmatic (ILEt4pp)
   L-isoleucine [periplasm] + Sodium [periplasm] => L-isoleucine [cytoplasm] + Sodium [cytoplasm]

207. Isethionic acid diffusion extracellular to periplasm (ISETACtex)
   Isethionic acid [extracellular] <=> Isethionic acid [periplasm]

208. isethionate transport via ABC system, periplasmatic (ISETACabcpp)
   ATP [cytoplasm] + H2O [cytoplasm] + Isethionic acid [periplasm] => ADP [cytoplasm] + H+ [cytoplasm] + Isethionic acid [cytoplasm] + phosphate [cytoplasm]

209. Isobutyrate, 2-Methylpropanoate diffusion extracellular to periplasm (ISOBUTtex)
   Isobutyrate, 2-Methylpropanoate [extracellular] <=> Isobutyrate, 2-Methylpropanoate [periplasm]

210. Isobutyrate transport via proton symport, periplasmatic (ISOBUTt2rpp)
   H+ [periplasm] + Isobutyrate, 2-Methylpropanoate [periplasm] <=> H+ [cytoplasm] + Isobutyrate, 2-Methylpropanoate [cytoplasm]

211. Isovalerate, 3-Methylbutanoate diffusion extracellular to periplasm (ISOVALtex)
   Isovalerate, 3-Methylbutanoate [extracellular] <=> Isovalerate, 3-Methylbutanoate [periplasm]

212. Isovalerate transport via proton symport, periplasmatic (ISOVALt2rpp)
   H+ [periplasm] + Isovalerate, 3-Methylbutanoate [periplasm] <=> H+ [cytoplasm] + Isovalerate, 3-Methylbutanoate [cytoplasm]

213. D-lactate diffusion extracellular to periplasm (LAC_Dtex)
   D-lactate [extracellular] <=> D-lactate [periplasm]

214. D-Lactate Transport via Proton Symport, periplasmatic (D_LACt2pp)
   H+ [periplasm] + D-lactate [periplasm] <=> H+ [cytoplasm] + D-lactate [cytoplasm]

215. L-lactate diffusion extracellular to periplasm (LAC_Ltex)
   L-lactate [extracellular] <=> L-lactate [periplasm]

216. L-Lactate Reversible Transport via Proton Symport, periplasmatic (L_LACt2rpp)
   H+ [periplasm] + L-lactate [periplasm] <=> H+ [cytoplasm] + L-lactate [cytoplasm]

217. L-cysteate(1-) diffusion extracellular to periplasm (LCYSTtex)
   L-cysteate(1-) [extracellular] <=> L-cysteate(1-) [periplasm]

218. L-cysteate transport via ABC system, periplasmatic (LCYSTabcpp)
   L-cysteate(1-) [periplasm] + ATP [cytoplasm] + H2O [cytoplasm] => L-cysteate(1-) [cytoplasm] + ADP [cytoplasm] + H+ [cytoplasm] + phosphate [cytoplasm]

219. L-leucine diffusion extracellular to periplasm (LEU_Ltex)
   L-leucine [extracellular] <=> L-leucine [periplasm]

220. L-leucine transport via ABC system, periplasmatic (LEUabcpp)
   ATP [cytoplasm] + H2O [cytoplasm] + L-leucine [periplasm] => ADP [cytoplasm] + H+ [cytoplasm] + L-leucine [cytoplasm] + phosphate [cytoplasm]

221. L-leucine reversible transport via proton symport, periplasmatic (LEUt2rpp)
   H+ [periplasm] + L-leucine [periplasm] <=> H+ [cytoplasm] + L-leucine [cytoplasm]

222. Transport of L-Leucine via Sodium Symport, periplasmatic (LEUt4pp)
   L-leucine [periplasm] + Sodium [periplasm] => L-leucine [cytoplasm] + Sodium [cytoplasm]

223. Glycodeoxycholic Acid diffusion extracellular to periplasm (M01989tex)
   Glycodeoxycholic Acid [extracellular] <=> Glycodeoxycholic Acid [periplasm]

224. Maltose diffusion extracellular to periplasm (MALTtex)
   Maltose [extracellular] <=> Maltose [periplasm]

225. maltose transport via PEP:Pyr PTS, periplasmatic (MALTptspp)
   Maltose [periplasm] + Phosphoenolpyruvate [cytoplasm] => Maltose 6-phosphate [cytoplasm] + Pyruvate [cytoplasm]

226. (S)-malate(2-) diffusion extracellular to periplasm (MAL_Ltex)
   L-malate [extracellular] <=> L-malate [periplasm]

227. Malate transport via proton symport (2 H), periplasmatic (MALt2_2pp)
   2 H+ [periplasm] + L-malate [periplasm] => 2 H+ [cytoplasm] + L-malate [cytoplasm]

228. L-malate reversible transport via proton symport, periplasmatic (MALt2rpp)
   H+ [periplasm] + L-malate [periplasm] <=> H+ [cytoplasm] + L-malate [cytoplasm]

229. D-Mannose diffusion extracellular to periplasm (MANtex)
   D-Mannose [extracellular] <=> D-Mannose [periplasm]

230. D-mannose transport via PEP:Pyr PTS, periplasmatic (MANptspp)
   D-Mannose [periplasm] + Phosphoenolpyruvate [cytoplasm] => D-Mannose 6-phosphate [cytoplasm] + Pyruvate [cytoplasm]

231. methanol diffusion extracellular to periplasm (MEOHtex)
   methanol [extracellular] <=> methanol [periplasm]

232. Methanol Diffusion, periplasmatic (MEOHt2pp)
   methanol [periplasm] <=> methanol [cytoplasm]

233. L-methionyl-L-alanine diffusion extracellular to periplasm (METALAtex)
   L-methionyl-L-alanine [extracellular] <=> L-methionyl-L-alanine [periplasm]

234. L-methionyl-L-alanine transport via ABC system, periplasmatic (METALAabcpp)
   ATP [cytoplasm] + H2O [cytoplasm] + L-methionyl-L-alanine [periplasm] => ADP [cytoplasm] + H+ [cytoplasm] + L-methionyl-L-alanine [cytoplasm] + phosphate [cytoplasm]

235. L-methionine-R-sulfoxide diffusion extracellular to periplasm (METSOX_R_Ltex)
   L-methionine-R-sulfoxide [extracellular] <=> L-methionine-R-sulfoxide [periplasm]

236. L-methionine R-oxide transport via ABC system, periplasmatic (METSOX2abcpp)
   ATP [cytoplasm] + H2O [cytoplasm] + L-methionine-R-sulfoxide [periplasm] => ADP [cytoplasm] + H+ [cytoplasm] + L-methionine-R-sulfoxide [cytoplasm] + phosphate [cytoplasm]

237. L-Methionine Sulfoxide diffusion extracellular to periplasm (METSOX_S_Ltex)
   L-Methionine Sulfoxide [extracellular] <=> L-Methionine Sulfoxide [periplasm]

238. L-methionine S-oxide transport via ABC system, periplasmatic (METSOX1abcpp)
   ATP [cytoplasm] + H2O [cytoplasm] + L-Methionine Sulfoxide [periplasm] => ADP [cytoplasm] + H+ [cytoplasm] + L-Methionine Sulfoxide [cytoplasm] + phosphate [cytoplasm]

239. D-Methionine diffusion extracellular to periplasm (MET_Dtex)
   D-Methionine [extracellular] <=> D-Methionine [periplasm]

240. D-methionine transport via ABC system, periplasmatic (METDabcpp)
   ATP [cytoplasm] + H2O [cytoplasm] + D-Methionine [periplasm] => ADP [cytoplasm] + H+ [cytoplasm] + D-Methionine [cytoplasm] + phosphate [cytoplasm]

241. L-methionine diffusion extracellular to periplasm (MET_Ltex)
   L-methionine [extracellular] <=> L-methionine [periplasm]

242. L-methionine transport via ABC system, periplasmatic (METabcpp)
   ATP [cytoplasm] + H2O [cytoplasm] + L-methionine [periplasm] => ADP [cytoplasm] + H+ [cytoplasm] + L-methionine [cytoplasm] + phosphate [cytoplasm]

243. magnesium diffusion extracellular to periplasm (MG2tex)
   magnesium [extracellular] <=> magnesium [periplasm]

244. magnesium transport via ABC system, periplasmatic (MG2abcpp)
   ATP [cytoplasm] + H2O [cytoplasm] + magnesium [periplasm] => ADP [cytoplasm] + H+ [cytoplasm] + magnesium [cytoplasm] + phosphate [cytoplasm]

245. magnesium transport in/out via permease (no H+), periplasmatic (MGt5pp)
   magnesium [cytoplasm] <=> magnesium [periplasm]

246. Menaquinone Secretion/ Uptake (Menaquinone 8), periplasmatic (MK8tpp)
   Menaquinone 8 [cytoplasm] <=> Menaquinone 8 [periplasm]

247. Menaquinone 8 diffusion extracellular to periplasm (MQN8tex)
   Menaquinone 8 [extracellular] <=> Menaquinone 8 [periplasm]

248. Mn2+ diffusion extracellular to periplasm (MN2tex)
   Mn2+ [extracellular] <=> Mn2+ [periplasm]

249. manganese transport in via proton symport, periplasmatic (MNt2pp)
   H+ [periplasm] + Mn2+ [periplasm] => H+ [cytoplasm] + Mn2+ [cytoplasm]

250. D-Mannitol diffusion extracellular to periplasm (MNLtex)
   D-Mannitol [extracellular] <=> D-Mannitol [periplasm]

251. mannitol transport via PEP:Pyr PTS, periplasmatic (MNLptspp)
   D-Mannitol [periplasm] + Phosphoenolpyruvate [cytoplasm] => D-Mannitol 1-phosphate [cytoplasm] + Pyruvate [cytoplasm]

252. 3-(n-Morpholino)Propanesulfonic Acid diffusion extracellular to periplasm (MOPStex)
   3-(n-Morpholino)Propanesulfonic Acid [extracellular] <=> 3-(n-Morpholino)Propanesulfonic Acid [periplasm]

253. MOPS transport via ABC system, periplasmatic (MOPSabcpp)
   ATP [cytoplasm] + H2O [cytoplasm] + 3-(n-Morpholino)Propanesulfonic Acid [periplasm] => ADP [cytoplasm] + H+ [cytoplasm] + 3-(n-Morpholino)Propanesulfonic Acid [cytoplasm] + phosphate [cytoplasm]

254. methanesulfonate diffusion extracellular to periplasm (MSO3tex)
   methanesulfonate [extracellular] <=> methanesulfonate [periplasm]

255. methanesulfonate transport via ABC system (periplasm), periplasmatic (MSO3abcpp)
   ATP [cytoplasm] + H2O [cytoplasm] + methanesulfonate [periplasm] => ADP [cytoplasm] + H+ [cytoplasm] + methanesulfonate [cytoplasm] + phosphate [cytoplasm]

256. Nitrous oxide diffusion extracellular to periplasm (N2Otex)
   Nitrous oxide [extracellular] <=> Nitrous oxide [periplasm]

257. Nitrogen diffusion extracellular to periplasm (N2tex)
   Nitrogen [extracellular] <=> Nitrogen [periplasm]

258. Sodium diffusion extracellular to periplasm (NA1tex)
   Sodium [extracellular] <=> Sodium [periplasm]

259. Nicotinate diffusion extracellular to periplasm (NACtex)
   Nicotinate [extracellular] <=> Nicotinate [periplasm]

260. Uptake of Nicotinic Acid , periplasmatic (NACUPpp)
   Nicotinate [periplasm] => Nicotinate [cytoplasm]

261. Sodium Proton Antiporter (H:Na Is 1:1), periplasmatic (NAt3_1pp)
   H+ [periplasm] + Sodium [cytoplasm] <=> H+ [cytoplasm] + Sodium [periplasm]

262. Transport of Ammonium ion, periplasmatic (NH4tbpp)
   Ammonium [periplasm] <=> Ammonium [cytoplasm]

263. Ammonium diffusion extracellular to periplasm (NH4tex)
   Ammonium [extracellular] <=> Ammonium [periplasm]

264. NMN diffusion extracellular to periplasm (NMNtex)
   NMN [extracellular] <=> NMN [periplasm]

265. NMN permease, periplasmatic (NMNPpp)
   NMN [periplasm] => NMN [cytoplasm]

266. Nitrite diffusion extracellular to periplasm (NO2tex)
   Nitrite [extracellular] <=> Nitrite [periplasm]

267. nitrite transport in via proton symport, reversible, periplasmatic (NO2t2rpp)
   H+ [periplasm] + Nitrite [periplasm] <=> H+ [cytoplasm] + Nitrite [cytoplasm]

268. nitrate transport in via nitrite antiport, periplasmatic (NO3t7pp)
   Nitrite [cytoplasm] + Nitrate [periplasm] => Nitrite [periplasm] + Nitrate [cytoplasm]

269. Nitrate diffusion extracellular to periplasm (NO3tex)
   Nitrate [extracellular] <=> Nitrate [periplasm]

270. nitrate transport via ABC system, periplasmatic (NO3abcpp), EC 3.6.3.26
   ATP [cytoplasm] + H2O [cytoplasm] + Nitrate [periplasm] => ADP [cytoplasm] + H+ [cytoplasm] + Nitrate [cytoplasm] + phosphate [cytoplasm]

271. nitrate transport in via proton symport, periplasmatic (NO3t2pp)
   H+ [periplasm] + Nitrate [periplasm] => H+ [cytoplasm] + Nitrate [cytoplasm]

272. Nitric oxide diffusion extracellular to periplasm (NOtex)
   Nitric oxide [extracellular] <=> Nitric oxide [periplasm]

273. O2 transport in via diffusion, periplasmatic (O2t5ipp)
   O2 [periplasm] => O2 [cytoplasm]

274. O2 diffusion extracellular to periplasm (O2tex)
   O2 [extracellular] <=> O2 [periplasm]

275. octadecanoate (n-C18:0) diffusion extracellular to periplasm (OCDCAtex)
   octadecanoate (n-C18:0) [extracellular] <=> octadecanoate (n-C18:0) [periplasm]

276. Octadecanoate transport via proton symport, periplasmatic (OCDCAt2pp)
   H+ [periplasm] + octadecanoate (n-C18:0) [periplasm] => H+ [cytoplasm] + octadecanoate (n-C18:0) [cytoplasm]

277. Oxalate secretion by diffusion, periplasmatic (OXAtepp)
   oxalate(2-) [cytoplasm] => oxalate(2-) [periplasm]

278. oxalate(2-) diffusion extracellular to periplasm (OXAtex)
   oxalate(2-) [extracellular] <=> oxalate(2-) [periplasm]

279. Lead diffusion extracellular to periplasm (PBtex)
   Lead [extracellular] <=> Lead [periplasm]

280. Lead (Pb+2) ABC transporter, periplasmatic (PBtpp)
   ATP [cytoplasm] + H2O [cytoplasm] + Lead [cytoplasm] => ADP [cytoplasm] + H+ [cytoplasm] + Lead [periplasm] + phosphate [cytoplasm]

281. Protoheme diffusion extracellular to periplasm (PHEMEtex)
   Protoheme [extracellular] <=> Protoheme [periplasm]

282. Heme transport via ABC system, periplasmatic (HEMEtipp)
   ATP [cytoplasm] + H2O [cytoplasm] + Protoheme [periplasm] => ADP [cytoplasm] + H+ [cytoplasm] + Protoheme [cytoplasm] + phosphate [cytoplasm]

283. L-phenylalanine diffusion extracellular to periplasm (PHE_Ltex)
   L-phenylalanine [extracellular] <=> L-phenylalanine [periplasm]

284. L-phenylalanine reversible transport via proton symport, periplasmatic (PHEt2rpp)
   H+ [periplasm] + L-phenylalanine [periplasm] <=> H+ [cytoplasm] + L-phenylalanine [cytoplasm]

285. Pimelate diffusion extracellular to periplasm (PIMEtex)
   Pimelate [extracellular] <=> Pimelate [periplasm]

286. pimelate transport via diffusion, reversible, periplasmatic (PIMEtrpp)
   Pimelate [periplasm] <=> Pimelate [cytoplasm]

287. phosphate transport via ABC system, periplasmatic (PIabcpp)
   ATP [cytoplasm] + H2O [cytoplasm] + phosphate [periplasm] => ADP [cytoplasm] + H+ [cytoplasm] + 2 phosphate [cytoplasm]

288. PIt6b irreversible, periplasmatic (PIt6bipp)
   H+ [periplasm] + phosphate [periplasm] => H+ [cytoplasm] + phosphate [cytoplasm]

289. PIt7ir, periplasmatic (PIt7irpp)
   3 Sodium [periplasm] + phosphate [periplasm] => 3 Sodium [cytoplasm] + phosphate [cytoplasm]

290. hydrogenphosphate diffusion extracellular to periplasm (PItex)
   phosphate [extracellular] <=> phosphate [periplasm]

291. (R)-Pantothenate diffusion extracellular to periplasm (PNTO_Rtex)
   (R)-Pantothenate [extracellular] <=> (R)-Pantothenate [periplasm]

292. Pantothenate sodium symporter, periplasmatic (PNTOt4pp)
   Sodium [periplasm] + (R)-Pantothenate [periplasm] => Sodium [cytoplasm] + (R)-Pantothenate [cytoplasm]

293. Propionate transport via proton symport reversible, periplasmatic (PPAt2rpp)
   H+ [cytoplasm] + Propionate [cytoplasm] <=> H+ [periplasm] + Propionate [periplasm]

294. propionate diffusion extracellular to periplasm (PPAtex)
   Propionate [extracellular] <=> Propionate [periplasm]

295. Diphosphate export via proton symport, periplasmatic (PPIt2epp)
   H+ [cytoplasm] + Diphosphate [cytoplasm] => H+ [periplasm] + Diphosphate [periplasm]

296. Diphosphate diffusion extracellular to periplasm (PPItex)
   Diphosphate [extracellular] <=> Diphosphate [periplasm]

297. L-proline diffusion extracellular to periplasm (PRO_Ltex)
   L-proline [extracellular] <=> L-proline [periplasm]

298. Transport of Proline via Pat4, periplasmatic (PROPAT4tepp)
   L-proline [periplasm] <=> L-proline [cytoplasm]

299. L-proline transport via ABC system, periplasmatic (PROabcpp)
   ATP [cytoplasm] + H2O [cytoplasm] + L-proline [periplasm] => ADP [cytoplasm] + H+ [cytoplasm] + phosphate [cytoplasm] + L-proline [cytoplasm]

300. L proline transport in via proton symport, periplasmatic (PROt2pp)
   H+ [periplasm] + L-proline [periplasm] => H+ [cytoplasm] + L-proline [cytoplasm]

301. Na+/Proline-L Symporter, periplasmatic (PROt4pp)
   Sodium [periplasm] + L-proline [periplasm] => Sodium [cytoplasm] + L-proline [cytoplasm]

302. Putrescine diffusion extracellular to periplasm (PTRCtex)
   Putrescine [extracellular] <=> Putrescine [periplasm]

303. Putrescine-ABC transport, periplasmatic (PTRCabcpp), EC 3.6.3.31
   ATP [cytoplasm] + H2O [cytoplasm] + Putrescine [periplasm] => ADP [cytoplasm] + H+ [cytoplasm] + phosphate [cytoplasm] + Putrescine [cytoplasm]

304. putrescine transport in via proton symport, periplasmatic (PTRCt2rpp)
   H+ [periplasm] + Putrescine [periplasm] <=> H+ [cytoplasm] + Putrescine [cytoplasm]

305. pyruvate diffusion extracellular to periplasm (PYRtex)
   Pyruvate [extracellular] <=> Pyruvate [periplasm]

306. R406 diffusion extracellular to periplasm (R406tex)
   R406 [extracellular] <=> R406 [periplasm]

307. R788 (Fostamatinib) diffusion extracellular to periplasm (R788tex)
   R788 (Fostamatinib) [extracellular] <=> R788 (Fostamatinib) [periplasm]

308. D-ribose diffusion extracellular to periplasm (RIB_Dtex)
   D-ribose [extracellular] <=> D-ribose [periplasm]

309. D-ribose transport via ABC system, periplasmatic (RIBabcpp), EC 3.6.3.17
   ATP [cytoplasm] + H2O [cytoplasm] + D-ribose [periplasm] => ADP [cytoplasm] + H+ [cytoplasm] + phosphate [cytoplasm] + D-ribose [cytoplasm]

310. D-ribose transport out via ABC system, periplasmatic (RIBABCtepp)
   ATP [cytoplasm] + H2O [cytoplasm] + D-ribose [cytoplasm] => ADP [cytoplasm] + H+ [cytoplasm] + phosphate [cytoplasm] + D-ribose [periplasm]

311. Salicin diffusion extracellular to periplasm (SALCNtex)
   Salicin [extracellular] <=> Salicin [periplasm]

312. salicin transport via PEP:Pyr PTS, periplasmatic (SALCptspp)
   Phosphoenolpyruvate [cytoplasm] + Salicin [periplasm] => Pyruvate [cytoplasm] + Salicin 6-phosphate [cytoplasm]

313. D-glucitol diffusion extracellular to periplasm (SBT_Dtex)
   D-glucitol [extracellular] <=> D-glucitol [periplasm]

314. D sorbitol transport via PEPPyr PTS, periplasmatic (SBTptspp)
   Phosphoenolpyruvate [cytoplasm] + D-glucitol [periplasm] => Pyruvate [cytoplasm] + D-Sorbitol 6-phosphate [cytoplasm]

315. L-serine diffusion extracellular to periplasm (SER_Ltex)
   L-serine [extracellular] <=> L-serine [periplasm]

316. L-serine reversible transport via proton symport, periplasmatic (SERt2rpp)
   H+ [periplasm] + L-serine [periplasm] <=> H+ [cytoplasm] + L-serine [cytoplasm]

317. sulfate diffusion extracellular to periplasm (SO4tex)
   sulfate [extracellular] <=> sulfate [periplasm]

318. sulfate transport in via proton symport, periplasmatic (SO4t2pp)
   H+ [periplasm] + sulfate [periplasm] <=> H+ [cytoplasm] + sulfate [cytoplasm]

319. sulfate transport via ABC system, periplasmatic (SULabcpp), EC 3.6.3.25
   ATP [cytoplasm] + H2O [cytoplasm] + sulfate [periplasm] => ADP [cytoplasm] + H+ [cytoplasm] + phosphate [cytoplasm] + sulfate [cytoplasm]

320. Spermidine diffusion extracellular to periplasm (SPMDtex)
   Spermidine [extracellular] <=> Spermidine [periplasm]

321. spermidine transport via ABC system, periplasmatic (SPMDabcpp), EC 3.6.3.31
   ATP [cytoplasm] + H2O [cytoplasm] + Spermidine [periplasm] => ADP [cytoplasm] + H+ [cytoplasm] + phosphate [cytoplasm] + Spermidine [cytoplasm]

322. Succinate diffusion extracellular to periplasm (SUCCtex)
   Succinate [extracellular] <=> Succinate [periplasm]

323. succinate transport via proton symport (2 H), periplasmatic (SUCCt2_2pp)
   2 H+ [periplasm] + Succinate [periplasm] => 2 H+ [cytoplasm] + Succinate [cytoplasm]

324. Succinate transport via diffusion, periplasmatic (SUCCtpp)
   Succinate [cytoplasm] <=> Succinate [periplasm]

325. Sucrose diffusion extracellular to periplasm (SUCRtex)
   Sucrose [extracellular] <=> Sucrose [periplasm]

326. sucrose transport via PEP:Pyr PTS, periplasmatic (SUCptspp)
   Phosphoenolpyruvate [cytoplasm] + Sucrose [periplasm] => Pyruvate [cytoplasm] + Sucrose 6-phosphate [cytoplasm]

327. sulfoacetate diffusion extracellular to periplasm (SULFACtex)
   sulfoacetate [extracellular] <=> sulfoacetate [periplasm]

328. sulfoacetate transport via ABC system, periplasmatic (SULFACabcpp)
   ATP [cytoplasm] + H2O [cytoplasm] + sulfoacetate [periplasm] => ADP [cytoplasm] + H+ [cytoplasm] + phosphate [cytoplasm] + sulfoacetate [cytoplasm]

329. Taurine diffusion extracellular to periplasm (TAURtex)
   Taurine [extracellular] <=> Taurine [periplasm]

330. taurine transport via ABC system, periplasmatic (TAURabcpp), EC 3.6.3.36
   ATP [cytoplasm] + H2O [cytoplasm] + Taurine [periplasm] => ADP [cytoplasm] + H+ [cytoplasm] + phosphate [cytoplasm] + Taurine [cytoplasm]

331. Taurocholate diffusion extracellular to periplasm (TCHOLAtex)
   taurocholate [extracellular] <=> taurocholate [periplasm]

332. taurochenodeoxycholate diffusion extracellular to periplasm (TDCHOLAtex)
   taurochenodeoxycholate [extracellular] <=> taurochenodeoxycholate [periplasm]

333. Taurodeoxycholic acid diffusion extracellular to periplasm (TDECHOLAtex)
   Taurodeoxycholic acid [extracellular] <=> Taurodeoxycholic acid [periplasm]

334. Thiamin diffusion extracellular to periplasm (THMtex)
   Thiamin [extracellular] <=> Thiamin [periplasm]

335. thiamine transport via ABC system, periplasmatic (THMabcpp)
   ATP [cytoplasm] + H2O [cytoplasm] + Thiamin [periplasm] => ADP [cytoplasm] + H+ [cytoplasm] + phosphate [cytoplasm] + Thiamin [cytoplasm]

336. Toluene transport via proton symport, periplasmatic (TLNt2rpp)
   H+ [periplasm] + Toluene [periplasm] <=> H+ [cytoplasm] + Toluene [cytoplasm]

337. Trimethylamine N-oxide diffusion extracellular to periplasm (TMAOtex)
   Trimethylamine N-oxide [extracellular] <=> Trimethylamine N-oxide [periplasm]

338. trimethylamine diffusion extracellular to periplasm (TMAtex)
   trimethylamine [extracellular] <=> trimethylamine [periplasm]

339. Trimethylamine transport via proton symport, reversible, periplasmatic (TMAt2rpp)
   H+ [periplasm] + trimethylamine [periplasm] <=> H+ [cytoplasm] + trimethylamine [cytoplasm]

340. Trehalose diffusion extracellular to periplasm (TREtex)
   Trehalose [extracellular] <=> Trehalose [periplasm]

341. trehalose transport via PEP:Pyr PTS, periplasmatic (TREptspp), EC 2.7.1.69
   Phosphoenolpyruvate [cytoplasm] + Trehalose [periplasm] => Pyruvate [cytoplasm] + alpha,alpha-Trehalose 6-phosphate [cytoplasm]

342. L-tryptophan diffusion extracellular to periplasm (TRP_Ltex)
   L-tryptophan [extracellular] <=> L-tryptophan [periplasm]

343. L-tryptophan reversible transport via proton symport, periplasmatic (TRPt2rpp)
   H+ [periplasm] + L-tryptophan [periplasm] <=> H+ [cytoplasm] + L-tryptophan [cytoplasm]

344. thiosulfate(2-) diffusion extracellular to periplasm (TSULtex)
   thiosulfate(2-) [extracellular] <=> thiosulfate(2-) [periplasm]

345. thiosulfate transport via ABC system, periplasmatic (TSULabcpp), EC 3.6.3.25
   ATP [cytoplasm] + H2O [cytoplasm] + thiosulfate(2-) [periplasm] => ADP [cytoplasm] + H+ [cytoplasm] + phosphate [cytoplasm] + thiosulfate(2-) [cytoplasm]

346. tetradecanoate (n-C14:0) diffusion extracellular to periplasm (TTDCAtex)
   tetradecanoate (n-C14:0) [extracellular] <=> tetradecanoate (n-C14:0) [periplasm]

347. Tetradecanoate transport via proton symport, periplasmatic (TTDCAt2pp)
   H+ [periplasm] + tetradecanoate (n-C14:0) [periplasm] => H+ [cytoplasm] + tetradecanoate (n-C14:0) [cytoplasm]

348. L-tyrosine diffusion extracellular to periplasm (TYR_Ltex)
   L-tyrosine [extracellular] <=> L-tyrosine [periplasm]

349. L-tyrosine reversible transport via proton symport, periplasmatic (TYRt2rpp)
   H+ [periplasm] + L-tyrosine [periplasm] <=> H+ [cytoplasm] + L-tyrosine [cytoplasm]

350. uracil diffusion extracellular to periplasm (URAtex)
   uracil [extracellular] <=> uracil [periplasm]

351. uracil transport in via proton symport, periplasmatic (URAt2pp)
   H+ [periplasm] + uracil [periplasm] => H+ [cytoplasm] + uracil [cytoplasm]

352. Urea diffusion extracellular to periplasm (UREAtex)
   Urea [extracellular] <=> Urea [periplasm]

353. Urea Transport via Facilitate Diffusion, periplasmatic (UREAtpp)
   Urea [periplasm] <=> Urea [cytoplasm]

354. L-valine diffusion extracellular to periplasm (VAL_Ltex)
   L-valine [extracellular] <=> L-valine [periplasm]

355. L-valine transport via ABC system, periplasmatic (VALabcpp)
   ATP [cytoplasm] + H2O [cytoplasm] + L-valine [periplasm] => ADP [cytoplasm] + H+ [cytoplasm] + phosphate [cytoplasm] + L-valine [cytoplasm]

356. L-valine reversible transport via proton symport, periplasmatic (VALt2rpp)
   H+ [periplasm] + L-valine [periplasm] <=> H+ [cytoplasm] + L-valine [cytoplasm]

357. L-Valine Transport in via Sodium Symport, periplasmatic (VALt4pp)
   Sodium [periplasm] + L-valine [periplasm] => Sodium [cytoplasm] + L-valine [cytoplasm]

358. Xanthine diffusion extracellular to periplasm (XANtex)
   Xanthine [extracellular] <=> Xanthine [periplasm]

359. xanthine transport in via proton symport, periplasmatic (XANt2pp)
   H+ [periplasm] + Xanthine [periplasm] => H+ [cytoplasm] + Xanthine [cytoplasm]